A KEGG organism pathway
Organism: Listeria monocytogenes serotype 7 SLCC2482 (Prokaryotes > Bacteria > Bacilli > Listeria) (part 3 of 6)
The steps and any description are KEGG's general ones. This genome's genes are matched to them by orthology.

Reaction sequence 33:
3) trans,trans-Farnesyl diphosphate + Isopentenyl diphosphate <=> Geranylgeranyl diphosphate. trans,trans-Farnesyl diphosphate + Isopentenyl diphosphate <=> Diphosphate + Geranylgeranyl diphosphate (R02061, EC 2.5.1.29). Catalysed by geranylgeranyl diphosphate synthase, type II: LMOSLCC2482_1415.

Reaction sequence 34:
1) L-Glutamate <=> L-Glutamyl 5-phosphate. ATP + L-Glutamate <=> ADP + L-Glutamyl 5-phosphate (R00239, EC 2.7.2.11). Catalysed by glutamate 5-kinase: proB (LMOSLCC2482_1308).
2) L-Glutamyl 5-phosphate <=> L-Glutamate 5-semialdehyde. L-Glutamate 5-semialdehyde + Orthophosphate + NADP+ <=> L-Glutamyl 5-phosphate + NADPH + H+ (R03313, EC 1.2.1.41). Catalysed by glutamate-5-semialdehyde dehydrogenase: proA (LMOSLCC2482_1307).
3) L-Glutamate 5-semialdehyde <=> (S)-1-Pyrroline-5-carboxylate. L-Glutamate 5-semialdehyde <=> (S)-1-Pyrroline-5-carboxylate + H2O (R03314). Non-enzymatic.
4) (S)-1-Pyrroline-5-carboxylate <=> L-Proline. L-Proline + NADP+ <=> (S)-1-Pyrroline-5-carboxylate + NADPH + H+ (R01251, EC 1.5.1.2). Catalysed by pyrroline-5-carboxylate reductase: proC (LMOSLCC2482_0394), proG (LMOSLCC2482_1440).

Reaction sequence 35:
1) alpha-D-Glucose <=> alpha-D-Glucose 6-phosphate. Reaction R01786 (glcK), as in step 1 of reaction sequence 6.
2) alpha-D-Glucose 6-phosphate <=> D-Glucose 1-phosphate. D-Glucose 1-phosphate <=> alpha-D-Glucose 6-phosphate (R00959, EC 5.4.2.2). Catalysed by phosphoglucomutase: LMOSLCC2482_2478.
3) D-Glucose 1-phosphate <=> UDP-glucose. UTP + D-Glucose 1-phosphate <=> Diphosphate + UDP-glucose (R00289, EC 2.7.7.9). Catalysed by UTP--glucose-1-phosphate uridylyltransferase: galU (LMOSLCC2482_1121).

Reaction sequence 36:
1) Carbamoyl phosphate + L-Ornithine <=> L-Citrulline. Carbamoyl phosphate + L-Ornithine <=> Orthophosphate + L-Citrulline (R01398, EC 2.1.3.3). Catalysed by ornithine carbamoyltransferase: argF (LMOSLCC2482_1645).
2) L-Citrulline + L-Aspartate <=> N-(L-Arginino)succinate. ATP + L-Citrulline + L-Aspartate <=> AMP + Diphosphate + N-(L-Arginino)succinate (R01954, EC 6.3.4.5). Catalysed by argininosuccinate synthase: argG (LMOSLCC2482_2151).
3) N-(L-Arginino)succinate <=> L-Arginine + Fumarate. N-(L-Arginino)succinate <=> Fumarate + L-Arginine (R01086, EC 4.3.2.1). Catalysed by argininosuccinate lyase: argH (LMOSLCC2482_2152).

Reaction sequence 37:
1) L-Serine <=> O-Acetyl-L-serine. L-Serine + Acetyl-CoA <=> O-Acetyl-L-serine + CoA (R00586, EC 2.3.1.30). Catalysed by serine O-acetyltransferase: cysE (LMOSLCC2482_0238).
2) O-Acetyl-L-serine + Hydrogen sulfide <=> L-Cysteine. O-Acetyl-L-serine + Hydrogen sulfide <=> L-Cysteine + Acetate (R00897, EC 2.5.1.47). Catalysed by cysteine synthase: cysK (LMOSLCC2482_0223).

Reaction sequence 38:
1) Acetyl-CoA <=> Acetyl phosphate. Acetyl-CoA + Orthophosphate <=> CoA + Acetyl phosphate (R00230, EC 2.3.1.8). Catalysed by phosphate acetyltransferase: pta (LMOSLCC2482_2164).
2) Acetyl phosphate <=> Acetate. ATP + Acetate <=> ADP + Acetyl phosphate (R00315, EC 2.7.2.1). Catalysed by acetate kinase: ackA-1 (LMOSLCC2482_1207), ackA-2 (LMOSLCC2482_1638).

Reaction sequence 39 (genes listed for only part of it):
1) Uroporphyrinogen III <=> Precorrin 2. 2 S-Adenosyl-L-methionine + Uroporphyrinogen III <=> 2 S-Adenosyl-L-homocysteine + Precorrin 2 (R03194, EC 2.1.1.107). Catalysed by uroporphyrinogen III methyltransferase / synthase: cobA.
2) Precorrin 2 <=> Sirohydrochlorin. Precorrin 2 + NAD+ <=> Sirohydrochlorin + NADH + H+ (R03947, EC 1.3.1.76). Catalysed by precorrin-2 dehydrogenase: LMOSLCC2482_1179.
3) Sirohydrochlorin <=> Cobalt-sirohydrochlorin. Sirohydrochlorin + Cobalt ion <=> Cobalt-sirohydrochlorin + 2 H+ (R05807, EC 4.99.1.3). Catalysed by sirohydrochlorin cobaltochelatase: cbiK (LMOSLCC2482_1242).
4) Cobalt-sirohydrochlorin <=> Cobalt-factor III. Cobalt-sirohydrochlorin + S-Adenosyl-L-methionine <=> Cobalt-factor III + S-Adenosyl-L-homocysteine (R05808, EC 2.1.1.151). Catalysed by precorrin-2/cobalt-factor-2 C20-methyltransferase: cbiL (LMOSLCC2482_1243).
5) Cobalt-factor III <=> Cobalt-precorrin 4. S-Adenosyl-L-methionine + Cobalt-factor III + Reduced acceptor <=> S-Adenosyl-L-homocysteine + Cobalt-precorrin 4 + Acceptor (R11580, EC 2.1.1.272). Catalysed by precorrin-3B C17-methyltransferase / cobalt-factor III methyltransferase: cbiH (LMOSLCC2482_1239).
6) Cobalt-precorrin 4 <=> Cobalt-precorrin 5A. Cobalt-precorrin 4 + S-Adenosyl-L-methionine <=> Cobalt-precorrin 5A + S-Adenosyl-L-homocysteine (R05810, EC 2.1.1.271). Catalysed by precorrin-4/cobalt-precorrin-4 C11-methyltransferase: cbiF (LMOSLCC2482_1238).
7) Cobalt-precorrin 5A <=> Cobalt-precorrin 5B. Reaction R07772. No gene is listed for this step.
8) Cobalt-precorrin 5B <=> Cobalt-precorrin 6. Cobalt-precorrin 5B + S-Adenosyl-L-methionine <=> Cobalt-precorrin 6 + S-Adenosyl-L-homocysteine (R07773, EC 2.1.1.195). Catalysed by cobalt-precorrin-5B (C1)-methyltransferase: cbiD (LMOSLCC2482_1235).
9) Cobalt-precorrin 6 <=> Cobalt-dihydro-precorrin 6. Cobalt-precorrin 6 + NADH + H+ <=> Cobalt-dihydro-precorrin 6 + NAD+ (R05812, EC 1.3.1.106). Catalysed by precorrin-6A/cobalt-precorrin-6A reductase: cbiJ (LMOSLCC2482_1240).
10) Cobalt-dihydro-precorrin 6 <=> Cobalt-precorrin 7. Cobalt-dihydro-precorrin 6 + S-Adenosyl-L-methionine <=> Cobalt-precorrin 7 + S-Adenosyl-L-homocysteine + CO2 (R07774, EC 2.1.1.196). Catalysed by cobalt-precorrin-6B (C15)-methyltransferase: cbiT (LMOSLCC2482_1237).
11) Cobalt-precorrin 7 <=> Cobalt-precorrin 8. Cobalt-precorrin 7 + S-Adenosyl-L-methionine <=> Cobalt-precorrin 8 + S-Adenosyl-L-homocysteine (R07775, EC 2.1.1.289). Catalysed by cobalt-precorrin-7 (C5)-methyltransferase: cbiE (LMOSLCC2482_1236).
12) Cobalt-precorrin 8 <=> Cobyrinate (R05814, EC 5.4.99.60). Catalysed by precorrin-8X/cobalt-precorrin-8 methylmutase: cobH (LMOSLCC2482_1234).
13) Cobyrinate <=> Cob(II)yrinate a,c diamide. Cobyrinate + 2 L-Glutamine + 2 ATP + 2 H2O <=> Cob(II)yrinate a,c diamide + 2 L-Glutamate + 2 ADP + 2 Orthophosphate (R05815, EC 6.3.5.11). Catalysed by cobyrinic acid a,c-diamide synthase: cobB (LMOSLCC2482_1232).

Reaction sequence 40 (genes listed for only part of it):
1) GTP <=> Formamidopyrimidine nucleoside triphosphate. GTP + H2O <=> Formamidopyrimidine nucleoside triphosphate (R00428, EC 3.5.4.16). Catalysed by GTP cyclohydrolase IA: folE (LMOSLCC2482_1994).
2) Formamidopyrimidine nucleoside triphosphate <=> 2,5-Diaminopyrimidine nucleoside triphosphate. Formamidopyrimidine nucleoside triphosphate + H2O <=> 2,5-Diaminopyrimidine nucleoside triphosphate + Formate (R05046, EC 3.5.4.16). Catalysed by GTP cyclohydrolase IA: folE.
3) 2,5-Diaminopyrimidine nucleoside triphosphate <=> 2,5-Diamino-6-(5'-triphosphoryl-3',4'-trihydroxy-2'-oxopentyl)-amino-4-oxopyrimidine (R05048, EC 3.5.4.16). Catalysed by GTP cyclohydrolase IA: folE.
4) 2,5-Diamino-6-(5'-triphosphoryl-3',4'-trihydroxy-2'-oxopentyl)-amino-4-oxopyrimidine <=> 7,8-Dihydroneopterin 3'-triphosphate. 7,8-Dihydroneopterin 3'-triphosphate + H2O <=> 2,5-Diamino-6-(5'-triphosphoryl-3',4'-trihydroxy-2'-oxopentyl)-amino-4-oxopyrimidine (R04639, EC 3.5.4.16). Catalysed by GTP cyclohydrolase IA: folE.
5) 7,8-Dihydroneopterin 3'-triphosphate <=> Dihydroneopterin phosphate. Reaction R04638. No gene is listed for this step.
6) Dihydroneopterin phosphate <=> 7,8-Dihydroneopterin. Reaction R04621. No gene is listed for this step.
7) 7,8-Dihydroneopterin <=> 6-(Hydroxymethyl)-7,8-dihydropterin. 7,8-Dihydroneopterin <=> Glycolaldehyde + 6-(Hydroxymethyl)-7,8-dihydropterin (R03504, EC 4.1.2.25). Catalysed by 7,8-dihydroneopterin aldolase/epimerase/oxygenase: folB (LMOSLCC2482_0225).
8) 6-(Hydroxymethyl)-7,8-dihydropterin <=> 6-Hydroxymethyl-7,8-dihydropterin diphosphate. ATP + 6-(Hydroxymethyl)-7,8-dihydropterin <=> AMP + 6-Hydroxymethyl-7,8-dihydropterin diphosphate (R03503, EC 2.7.6.3). Catalysed by 2-amino-4-hydroxy-6-hydroxymethyldihydropteridine diphosphokinase: folK (LMOSLCC2482_0226).
9) From the product of step 7: 6-(Hydroxymethyl)-7,8-dihydropterin <=> Dihydropteroate. 6-(Hydroxymethyl)-7,8-dihydropterin + 4-Aminobenzoate <=> Dihydropteroate + H2O (R03066, EC 2.5.1.15). Catalysed by dihydropteroate synthase: folP (LMOSLCC2482_0224).
10) From the product of step 8: 6-Hydroxymethyl-7,8-dihydropterin diphosphate <=> Dihydropteroate. 6-Hydroxymethyl-7,8-dihydropterin diphosphate + 4-Aminobenzoate <=> Diphosphate + Dihydropteroate (R03067, EC 2.5.1.15). Catalysed by dihydropteroate synthase: folP.
11) Dihydropteroate <=> Dihydrofolate. ATP + Dihydropteroate + L-Glutamate <=> ADP + Orthophosphate + Dihydrofolate (R02237, EC 6.3.2.12, 6.3.2.17). Catalysed by dihydrofolate synthase / folylpolyglutamate synthase: LMOSLCC2482_1608.
12) Dihydrofolate <=> Tetrahydrofolate. Tetrahydrofolate + NAD+ <=> Dihydrofolate + NADH + H+ (R00936, EC 1.5.1.3). Catalysed by dihydrofolate reductase: folA (LMOSLCC2482_1935). Alternatively: Tetrahydrofolate + NADP+ <=> Dihydrofolate + NADPH + H+ (R00939, EC 1.5.1.3). Catalysed by dihydrofolate reductase: folA.

Reaction sequence 41 (genes listed for only part of it):
1) CO2 + D-Ribulose 1,5-bisphosphate <=> 3-Phospho-D-glycerate. Reaction R00024. No gene is listed for this step.
2) 3-Phospho-D-glycerate <=> 3-Phospho-D-glyceroyl phosphate. Reaction R01512 (pgk), as in step 7 of reaction sequence 6.
3) 3-Phospho-D-glyceroyl phosphate <=> D-Glyceraldehyde 3-phosphate. Reaction R01061 (gap), as in step 6 of reaction sequence 6.
4) D-Glyceraldehyde 3-phosphate <=> Glycerone phosphate. Reaction R01015 (tpiA-1, tpi), as in step 5 of reaction sequence 6.
5) D-Glyceraldehyde 3-phosphate + Glycerone phosphate <=> D-Fructose 1,6-bisphosphate. Reaction R01068 (LMOSLCC2482_0362, LMOSLCC2482_2196, LMOSLCC2482_2197), as in step 4 of reaction sequence 6.
6) D-Fructose 1,6-bisphosphate <=> D-Fructose 6-phosphate. D-Fructose 1,6-bisphosphate + H2O <=> D-Fructose 6-phosphate + Orthophosphate (R00762, EC 3.1.3.11). Catalysed by fructose-1,6-bisphosphatase III: fbp (LMOSLCC2482_0871).
7) D-Fructose 6-phosphate + D-Glyceraldehyde 3-phosphate <=> D-Erythrose 4-phosphate + D-Xylulose 5-phosphate. Reaction R01067 (tkt-1, LMOSLCC2482_1079, LMOSLCC2482_1080, tkt-2, tkt-3), as in step 8 of reaction sequence 2.
8) D-Erythrose 4-phosphate + Glycerone phosphate <=> Sedoheptulose 1,7-bisphosphate. Sedoheptulose 1,7-bisphosphate <=> Glycerone phosphate + D-Erythrose 4-phosphate (R01829, EC 4.1.2.13). Catalysed by fructose-bisphosphate aldolase, class II: LMOSLCC2482_0362, LMOSLCC2482_2196, LMOSLCC2482_2197.
9) From the product of step 7: D-Erythrose 4-phosphate + D-Fructose 6-phosphate <=> Sedoheptulose 7-phosphate + D-Glyceraldehyde 3-phosphate. Reaction R08575 (talC-1, talC-2), as in step 7 of reaction sequence 2.
10) From the product of step 8: Sedoheptulose 1,7-bisphosphate <=> Sedoheptulose 7-phosphate. Reaction R01845. No gene is listed for this step.
11) Sedoheptulose 7-phosphate + D-Glyceraldehyde 3-phosphate <=> D-Ribose 5-phosphate + D-Xylulose 5-phosphate. Reaction R01641 (tkt-1, LMOSLCC2482_1079, LMOSLCC2482_1080, tkt-2, tkt-3), as in step 6 of reaction sequence 2.
12) D-Ribose 5-phosphate <=> D-Ribulose 5-phosphate. Reaction R01056 (rpiA, rpiB-1, rpiB-2, rpiB-3, rpiB-4), as in step 5 of reaction sequence 2.
13) From the product of step 11: D-Xylulose 5-phosphate <=> D-Ribulose 5-phosphate. Reaction R01529 (LMOSLCC2482_0495, rpe-1, rpe-2, rpe-3, LMOSLCC2482_2680), as in step 4 of reaction sequence 2.
14) D-Ribulose 5-phosphate <=> D-Ribulose 1,5-bisphosphate. Reaction R01523. No gene is listed for this step.

Reaction sequence 42:
1) L-Glutamate <=> L-Glutamyl-tRNA(Glu). tRNA(Glu) + L-Glutamate + ATP <=> L-Glutamyl-tRNA(Glu) + Diphosphate + AMP (R05578, EC 6.1.1.24). Catalysed by nondiscriminating glutamyl-tRNA synthetase: gltX (LMOSLCC2482_0237).
2) L-Glutamyl-tRNA(Glu) <=> (S)-4-Amino-5-oxopentanoate. Reaction R04109 (hemA), as in step 1 of reaction sequence 11.
3) (S)-4-Amino-5-oxopentanoate <=> 5-Aminolevulinate. Reaction R02272 (hemL, gsaB), as in step 2 of reaction sequence 11.
4) 5-Aminolevulinate <=> Porphobilinogen. Reaction R00036 (hemB), as in step 3 of reaction sequence 11.
5) Porphobilinogen <=> Hydroxymethylbilane. Reaction R00084 (hemC), as in step 4 of reaction sequence 11.
6) Hydroxymethylbilane <=> Uroporphyrinogen III. Reaction R03165 (hemD, cobA), as in step 5 of reaction sequence 11.
7) Uroporphyrinogen III <=> Coproporphyrinogen III. Reaction R03197 (hemE), as in step 6 of reaction sequence 11.
8) Coproporphyrinogen III <=> Protoporphyrinogen IX. Coproporphyrinogen III + 2 S-Adenosyl-L-methionine <=> Protoporphyrinogen IX + 2 CO2 + 2 L-Methionine + 2 5'-Deoxyadenosine (R06895, EC 1.3.98.3). Catalysed by oxygen-independent coproporphyrinogen III oxidase: hemN (LMOSLCC2482_1531).
9) Protoporphyrinogen IX <=> Protoporphyrin. Protoporphyrinogen IX + 3 Oxygen <=> Protoporphyrin + 3 Hydrogen peroxide (R03222, EC 1.3.3.4). Catalysed by protoporphyrinogen/coproporphyrinogen III oxidase: hemG.
10) Protoporphyrin <=> Heme. Protoporphyrin + Fe2+ <=> Heme + 2 H+ (R00310, EC 4.98.1.1). Catalysed by protoporphyrin/coproporphyrin ferrochelatase: hemH.

Reaction sequence 43 (genes listed for only part of it):
1) L-Aspartate <=> 4-Phospho-L-aspartate. Reaction R00480 (LMOSLCC2482_1275, dapG, LMOSLCC2482_2377), as in step 1 of reaction sequence 7.
2) 4-Phospho-L-aspartate <=> L-Aspartate 4-semialdehyde. Reaction R02291 (asd), as in step 2 of reaction sequence 7.
3) L-Aspartate 4-semialdehyde <=> (2S,4S)-4-Hydroxy-2,3,4,5-tetrahydrodipicolinate. Reaction R10147 (dapA), as in step 3 of reaction sequence 7.
4) (2S,4S)-4-Hydroxy-2,3,4,5-tetrahydrodipicolinate <=> 2,3,4,5-Tetrahydrodipicolinate. Reaction R04198 (dapB), as in step 4 of reaction sequence 7. Alternatively: Reaction R04199 (dapB), as in step 4 of reaction sequence 7.
5) 2,3,4,5-Tetrahydrodipicolinate <=> N-Succinyl-2-L-amino-6-oxoheptanedioate. Reaction R04365. No gene is listed for this step.
6) N-Succinyl-2-L-amino-6-oxoheptanedioate <=> N-Succinyl-LL-2,6-diaminoheptanedioate. N-Succinyl-LL-2,6-diaminoheptanedioate + 2-Oxoglutarate <=> N-Succinyl-2-L-amino-6-oxoheptanedioate + L-Glutamate (R04475, EC 2.6.1.17). Catalysed by acetylornithine/N-succinyldiaminopimelate aminotransferase: LMOSLCC2482_1646, LMOSLCC2482_1647.
7) N-Succinyl-LL-2,6-diaminoheptanedioate <=> LL-2,6-Diaminoheptanedioate. N-Succinyl-LL-2,6-diaminoheptanedioate + H2O <=> Succinate + LL-2,6-Diaminoheptanedioate (R02734, EC 3.5.1.18). Catalysed by succinyl-diaminopimelate desuccinylase: dapE (LMOSLCC2482_0271), pepV (LMOSLCC2482_1681).
8) LL-2,6-Diaminoheptanedioate <=> meso-2,6-Diaminoheptanedioate. Reaction R02735 (dapF), as in step 8 of reaction sequence 7.
9) meso-2,6-Diaminoheptanedioate <=> L-Lysine. Reaction R00451 (lysA), as in step 9 of reaction sequence 7.

Reaction sequence 44 (genes listed for only part of it):
1) Cob(II)yrinate a,c diamide <=> Adenosyl cobyrinate a,c diamide. 2 ATP + 2 Cob(II)yrinate a,c diamide + [Reduced NADPH---hemoprotein reductase] <=> 2 Triphosphate + 2 Adenosyl cobyrinate a,c diamide + [Oxidized NADPH---hemoprotein reductase] (R12184, EC 2.5.1.17). Catalysed by cob(I)alamin adenosyltransferase: LMOSLCC2482_1249.
2) Adenosyl cobyrinate a,c diamide <=> Adenosyl cobyrinate hexaamide. Adenosyl cobyrinate a,c diamide + 4 L-Glutamine + 4 ATP + 4 H2O <=> Adenosyl cobyrinate hexaamide + 4 L-Glutamate + 4 Orthophosphate + 4 ADP (R05225, EC 6.3.5.10). Catalysed by adenosylcobyric acid synthase: cobQ (LMOSLCC2482_1248).
3) Adenosyl cobyrinate hexaamide <=> Adenosyl cobinamide. ATP + Adenosyl cobyrinate hexaamide + (R)-1-Aminopropan-2-ol <=> ADP + Orthophosphate + Adenosyl cobinamide (R07302, EC 6.3.1.10). Catalysed by adenosylcobinamide-phosphate synthase: cobD (LMOSLCC2482_1233).
4) Adenosyl cobinamide <=> Adenosyl cobinamide phosphate. Adenosyl cobinamide + ATP <=> Adenosyl cobinamide phosphate + ADP (R05221, EC 2.7.1.156). Catalysed by adenosylcobinamide kinase / adenosylcobinamide-phosphate guanylyltransferase: cobU (LMOSLCC2482_1185). Alternatively: Adenosyl cobinamide + GTP <=> Adenosyl cobinamide phosphate + GDP (R06558, EC 2.7.1.156). Catalysed by adenosylcobinamide kinase / adenosylcobinamide-phosphate guanylyltransferase: cobU.
  Alternative to steps 3-4: Adenosyl cobyrinate hexaamide <=> Adenosyl cobinamide phosphate. Adenosyl cobyrinate hexaamide + D-1-Aminopropan-2-ol O-phosphate + ATP <=> Adenosyl cobinamide phosphate + ADP + Orthophosphate (R06529, EC 6.3.1.10). Catalysed by adenosylcobinamide-phosphate synthase: cobD.
5) Adenosyl cobinamide phosphate <=> Adenosine-GDP-cobinamide. Adenosyl cobinamide phosphate + GTP <=> Adenosine-GDP-cobinamide + Diphosphate (R05222, EC 2.7.7.62). Catalysed by adenosylcobinamide kinase / adenosylcobinamide-phosphate guanylyltransferase: cobU.
6) New starting compound: Dimethylbenzimidazole <=> N1-(5-Phospho-alpha-D-ribosyl)-5,6-dimethylbenzimidazole. Reaction R04148. No gene is listed for this step.
7) N1-(5-Phospho-alpha-D-ribosyl)-5,6-dimethylbenzimidazole <=> alpha-Ribazole. N1-(5-Phospho-alpha-D-ribosyl)-5,6-dimethylbenzimidazole + H2O <=> alpha-Ribazole + Orthophosphate (R04594, EC 3.1.3.73). Catalysed by alpha-ribazole phosphatase: cobC (LMOSLCC2482_1187).
8) Adenosine-GDP-cobinamide + alpha-Ribazole <=> Cobamide coenzyme. Cobamide coenzyme + GMP <=> Adenosine-GDP-cobinamide + alpha-Ribazole (R05223, EC 2.7.8.26). Catalysed by adenosylcobinamide-GDP ribazoletransferase: cobS (LMOSLCC2482_1186).

Reaction sequence 45 (genes listed for only part of it):
1) Acetyl-CoA <=> Pyruvate. Reaction R01196 (LMOSLCC2482_0870), as in the alternative to steps 1-3 of reaction sequence 30. Alternatively: Reaction R10866 (LMOSLCC2482_0870), as in the alternative to steps 1-3 of reaction sequence 30.
2) Pyruvate <=> Phosphoenolpyruvate. ATP + Pyruvate + Orthophosphate <=> AMP + Phosphoenolpyruvate + Diphosphate (R00206, EC 2.7.9.1). Catalysed by pyruvate, orthophosphate dikinase: ppdK (LMOSLCC2482_1929).
3) Phosphoenolpyruvate <=> Oxaloacetate. Reaction R00345. No gene is listed for this step.
  Alternative to steps 2-3: Pyruvate <=> Oxaloacetate. ATP + Pyruvate + HCO3- <=> ADP + Orthophosphate + Oxaloacetate (R00344, EC 6.4.1.1). Catalysed by pyruvate carboxylase: pycA (LMOSLCC2482_1115).
4) Oxaloacetate <=> (S)-Malate. Reaction R00342. No gene is listed for this step.
5) (S)-Malate <=> Fumarate. (S)-Malate <=> Fumarate + H2O (R01082, EC 4.2.1.2). Catalysed by fumarate hydratase, class II: fumC (LMOSLCC2482_2291).
6) Fumarate <=> Succinate. Reaction R02164 or R00402. No gene is listed for this step.
7) Succinate <=> Succinyl-CoA. Reaction R00405. No gene is listed for this step.
8) Succinyl-CoA <=> 2-Oxoglutarate. Reaction R01197. No gene is listed for this step.
9) 2-Oxoglutarate <=> Isocitrate. Reaction R00267 (citC), as in step 3 of reaction sequence 14.
10) Isocitrate <=> cis-Aconitate. Reaction R01900 (acnA), as in step 2 of reaction sequence 14.
11) cis-Aconitate <=> Citrate. Reaction R01325 (acnA), as in step 2 of reaction sequence 14.
12) Citrate <=> (3S)-Citryl-CoA. Reaction R01322. No gene is listed for this step.
13) (3S)-Citryl-CoA <=> Oxaloacetate + Acetyl-CoA. Reaction R00354. No gene is listed for this step.

Reaction sequence 46 (genes listed for only part of it):
1) Malonyl-[acyl-carrier protein] <=> Malonyl-[acp] methyl ester. Reaction R09543. No gene is listed for this step.
2) Malonyl-[acp] methyl ester <=> 3-Ketoglutaryl-[acp] methyl ester. Malonyl-[acp] methyl ester + Malonyl-[acyl-carrier protein] <=> 3-Ketoglutaryl-[acp] methyl ester + CO2 + Acyl-carrier protein (R10115, EC 2.3.1.179). Catalysed by 3-oxoacyl-[acyl-carrier-protein] synthase II: fabF.
3) 3-Ketoglutaryl-[acp] methyl ester <=> 3-Hydroxyglutaryl-[acp] methyl ester. 3-Ketoglutaryl-[acp] methyl ester + NADPH + H+ <=> 3-Hydroxyglutaryl-[acp] methyl ester + NADP+ (R10116, EC 1.1.1.100). Catalysed by 3-oxoacyl-[acyl-carrier protein] reductase: LMOSLCC2482_1448, fabG, LMOSLCC2482_2833.
4) 3-Hydroxyglutaryl-[acp] methyl ester <=> Enoylglutaryl-[acp] methyl ester. 3-Hydroxyglutaryl-[acp] methyl ester <=> Enoylglutaryl-[acp] methyl ester + H2O (R10117, EC 4.2.1.59). Catalysed by 3-hydroxyacyl-[acyl-carrier-protein] dehydratase: fabZ.
5) Enoylglutaryl-[acp] methyl ester <=> Glutaryl-[acp] methyl ester. Enoylglutaryl-[acp] methyl ester + NADPH + H+ <=> Glutaryl-[acp] methyl ester + NADP+ (R10118, EC 1.3.1.10). Catalysed by enoyl-[acyl-carrier protein] reductase I: fabI.
6) Glutaryl-[acp] methyl ester <=> 3-Ketopimeloyl-[acp] methyl ester. Glutaryl-[acp] methyl ester + Malonyl-[acyl-carrier protein] <=> 3-Ketopimeloyl-[acp] methyl ester + CO2 + Acyl-carrier protein (R10119, EC 2.3.1.179). Catalysed by 3-oxoacyl-[acyl-carrier-protein] synthase II: fabF.
7) 3-Ketopimeloyl-[acp] methyl ester <=> 3-Hydroxypimeloyl-[acp] methyl ester. 3-Ketopimeloyl-[acp] methyl ester + NADPH + H+ <=> 3-Hydroxypimeloyl-[acp] methyl ester + NADP+ (R10120, EC 1.1.1.100). Catalysed by 3-oxoacyl-[acyl-carrier protein] reductase: LMOSLCC2482_1448, fabG, LMOSLCC2482_2833.
8) 3-Hydroxypimeloyl-[acp] methyl ester <=> Enoylpimeloyl-[acp] methyl ester. 3-Hydroxypimeloyl-[acp] methyl ester <=> Enoylpimeloyl-[acp] methyl ester + H2O (R10121, EC 4.2.1.59). Catalysed by 3-hydroxyacyl-[acyl-carrier-protein] dehydratase: fabZ.
9) Enoylpimeloyl-[acp] methyl ester <=> Pimeloyl-[acyl-carrier protein] methyl ester. Enoylpimeloyl-[acp] methyl ester + NADPH + H+ <=> Pimeloyl-[acyl-carrier protein] methyl ester + NADP+ (R10122, EC 1.3.1.10). Catalysed by enoyl-[acyl-carrier protein] reductase I: fabI.
10) Pimeloyl-[acyl-carrier protein] methyl ester <=> Pimeloyl-[acyl-carrier protein]. Reaction R09725. No gene is listed for this step.

Reaction sequence 47 (genes listed for only part of it):
1) Uroporphyrinogen III <=> Precorrin 2. Reaction R03194 (cobA), as in step 1 of reaction sequence 39.
2) Precorrin 2 <=> Precorrin 3A. S-Adenosyl-L-methionine + Precorrin 2 <=> S-Adenosyl-L-homocysteine + Precorrin 3A + H+ (R03948, EC 2.1.1.130). Catalysed by precorrin-2/cobalt-factor-2 C20-methyltransferase: cbiL.
3) Precorrin 3A <=> Precorrin 3B. Reaction R05217. No gene is listed for this step.
4) Precorrin 3B <=> Precorrin 4. S-Adenosyl-L-methionine + Precorrin 3B <=> S-Adenosyl-L-homocysteine + Precorrin 4 (R05180, EC 2.1.1.131). Catalysed by precorrin-3B C17-methyltransferase / cobalt-factor III methyltransferase: cbiH.
5) Precorrin 4 <=> Precorrin 5. S-Adenosyl-L-methionine + Precorrin 4 <=> S-Adenosyl-L-homocysteine + Precorrin 5 (R05181, EC 2.1.1.133). Catalysed by precorrin-4/cobalt-precorrin-4 C11-methyltransferase: cbiF.
6) Precorrin 5 <=> Precorrin 6X. Reaction R05219. No gene is listed for this step.
7) Precorrin 6X <=> Precorrin 6Y. Precorrin 6Y + NADP+ <=> Precorrin 6X + NADPH + H+ (R05150, EC 1.3.1.54). Catalysed by precorrin-6A/cobalt-precorrin-6A reductase: cbiJ.
8) Precorrin 6Y <=> Precorrin 8X. Reaction R05149. No gene is listed for this step.
9) Precorrin 8X <=> Hydrogenobyrinate (R05177, EC 5.4.99.61). Catalysed by precorrin-8X/cobalt-precorrin-8 methylmutase: cobH.
10) Hydrogenobyrinate <=> Hydrogenobyrinate a,c diamide. Hydrogenobyrinate + 2 L-Glutamine + 2 ATP + 2 H2O <=> Hydrogenobyrinate a,c diamide + 2 Orthophosphate + 2 L-Glutamate + 2 ADP (R05224, EC 6.3.5.9). Catalysed by cobyrinic acid a,c-diamide synthase: cobB.
11) Hydrogenobyrinate a,c diamide <=> Cob(II)yrinate a,c diamide. Reaction R05227. No gene is listed for this step.

Reaction sequence 48:
1) L-Glutamine <=> Carbamoyl phosphate. 2 ATP + L-Glutamine + HCO3- + H2O <=> 2 ADP + Orthophosphate + L-Glutamate + Carbamoyl phosphate (R00575, EC 6.3.5.5). Catalysed by carbamoyl-phosphate synthase large subunit: carB (LMOSLCC2482_1897); carbamoyl-phosphate synthase small subunit: carA (LMOSLCC2482_1898).
2) Carbamoyl phosphate <=> N-Carbamoyl-L-aspartate. Carbamoyl phosphate + L-Aspartate <=> Orthophosphate + N-Carbamoyl-L-aspartate (R01397, EC 2.1.3.2). Catalysed by aspartate carbamoyltransferase catalytic subunit: pyrB (LMOSLCC2482_1900).
3) N-Carbamoyl-L-aspartate <=> (S)-Dihydroorotate. (S)-Dihydroorotate + H2O <=> N-Carbamoyl-L-aspartate (R01993, EC 3.5.2.3). Catalysed by dihydroorotase: pyrC (LMOSLCC2482_1899).
4) (S)-Dihydroorotate <=> Orotate. (S)-Dihydroorotate + NAD+ <=> Orotate + H+ + NADH (R01869, EC 1.3.1.14). Catalysed by dihydroorotate dehydrogenase electron transfer subunit: pyrDII (LMOSLCC2482_1896); dihydroorotate dehydrogenase (NAD+) catalytic subunit: pyrD (LMOSLCC2482_1895).
5) Orotate + 5-Phospho-alpha-D-ribose 1-diphosphate <=> Orotidine 5'-phosphate. Orotidine 5'-phosphate + Diphosphate <=> Orotate + 5-Phospho-alpha-D-ribose 1-diphosphate (R01870, EC 2.4.2.10). Catalysed by orotate phosphoribosyltransferase: pyrE (LMOSLCC2482_1893).
6) Orotidine 5'-phosphate <=> UMP. Orotidine 5'-phosphate <=> UMP + CO2 (R00965, EC 4.1.1.23). Catalysed by orotidine-5'-phosphate decarboxylase: pyrF (LMOSLCC2482_1894).

Reaction sequence 49 (genes listed for only part of it):
1) Acetyl-CoA <=> Acetoacetyl-CoA. 2 Acetyl-CoA <=> CoA + Acetoacetyl-CoA (R00238, EC 2.3.1.9). Catalysed by acetyl-CoA C-acetyltransferase: LMOSLCC2482_1469.
2) Acetoacetyl-CoA + Acetyl-CoA <=> (S)-3-Hydroxy-3-methylglutaryl-CoA. (S)-3-Hydroxy-3-methylglutaryl-CoA + CoA <=> Acetyl-CoA + H2O + Acetoacetyl-CoA (R01978, EC 2.3.3.10). Catalysed by hydroxymethylglutaryl-CoA synthase: mvaS (LMOSLCC2482_1470).
3) (S)-3-Hydroxy-3-methylglutaryl-CoA <=> (R)-Mevalonate. Reaction R02082. No gene is listed for this step.
4) (R)-Mevalonate <=> (R)-5-Phosphomevalonate. ATP + (R)-Mevalonate <=> ADP + (R)-5-Phosphomevalonate (R02245, EC 2.7.1.36). Catalysed by mevalonate kinase: mvk (LMOSLCC2482_0011).
5) (R)-5-Phosphomevalonate <=> (R)-5-Diphosphomevalonate. ATP + (R)-5-Phosphomevalonate <=> ADP + (R)-5-Diphosphomevalonate (R03245, EC 2.7.4.2). Catalysed by phosphomevalonate kinase: LMOSLCC2482_0012.
6) (R)-5-Diphosphomevalonate <=> Isopentenyl diphosphate. Reaction R01121. No gene is listed for this step.
7) Isopentenyl diphosphate <=> Dimethylallyl diphosphate. Reaction R01123 (fni), as in step 8 of reaction sequence 10.

Reaction sequence 50:
1) Chorismate <=> Prephenate (R01715, EC 5.4.99.5). Catalysed by chorismate mutase: aroH (LMOSLCC2482_1987); 3-deoxy-7-phosphoheptulonate synthase / chorismate mutase: LMOSLCC2482_1660.
2) Prephenate <=> Phenylpyruvate. Prephenate <=> Phenylpyruvate + H2O + CO2 (R01373, EC 4.2.1.51). Catalysed by prephenate dehydratase: pheA (LMOSLCC2482_1591).
3) Phenylpyruvate <=> L-Phenylalanine. L-Phenylalanine + 2-Oxoglutarate <=> Phenylpyruvate + L-Glutamate (R00694, EC 2.6.1.1, 2.6.1.9). Catalysed by aspartate aminotransferase: aspB-1 (LMOSLCC2482_1958); histidinol-phosphate aminotransferase: hisC.

Reaction sequence 51:
1) Chorismate <=> Prephenate. Reaction R01715 (aroH, LMOSLCC2482_1660), as in step 1 of reaction sequence 50.
2) Prephenate <=> 3-(4-Hydroxyphenyl)pyruvate. Prephenate + NAD+ <=> 3-(4-Hydroxyphenyl)pyruvate + CO2 + NADH + H+ (R01728, EC 1.3.1.12). Catalysed by prephenate dehydrogenase: tyrA (LMOSLCC2482_1985).
3) 3-(4-Hydroxyphenyl)pyruvate <=> L-Tyrosine. L-Tyrosine + 2-Oxoglutarate <=> 3-(4-Hydroxyphenyl)pyruvate + L-Glutamate (R00734, EC 2.6.1.1, 2.6.1.9). Catalysed by aspartate aminotransferase: aspB-1; histidinol-phosphate aminotransferase: hisC.

Reaction sequence 52 (genes listed for only part of it):
1) L-Glutamate <=> 4-Aminobutanoate. L-Glutamate <=> 4-Aminobutanoate + CO2 (R00261, EC 4.1.1.15). Catalysed by glutamate decarboxylase: LMOSLCC2482_0451, gadG, gadB.
2) 4-Aminobutanoate <=> Succinate semialdehyde. Reaction R01648 or R10178. No gene is listed for this step.
3) Succinate semialdehyde <=> Succinate. Succinate semialdehyde + NAD+ + H2O <=> Succinate + NADH + H+ (R00713, EC 1.2.1.16). Catalysed by succinate-semialdehyde dehydrogenase / glutarate-semialdehyde dehydrogenase: gabD (LMOSLCC2482_0959). Alternatively: Succinate semialdehyde + NADP+ + H2O <=> Succinate + NADPH + H+ (R00714, EC 1.2.1.16, 1.2.1.79). Catalysed by succinate-semialdehyde dehydrogenase / glutarate-semialdehyde dehydrogenase: gabD.

Reaction sequence 53 (genes listed for only part of it):
1) Pyruvate <=> (R)-2-Methylmalate. Reaction R07399. No gene is listed for this step.
2) (R)-2-Methylmalate <=> 2-Methylmaleate. (R)-2-Methylmalate <=> 2-Methylmaleate + H2O (R03896, EC 4.2.1.35). Catalysed by 3-isopropylmalate/(R)-2-methylmalate dehydratase large subunit: leuC; 3-isopropylmalate/(R)-2-methylmalate dehydratase small subunit: leuD.
3) 2-Methylmaleate <=> D-erythro-3-Methylmalate. 2-Methylmaleate + H2O <=> D-erythro-3-Methylmalate (R03898, EC 4.2.1.35). Catalysed by 3-isopropylmalate/(R)-2-methylmalate dehydratase large subunit: leuC; 3-isopropylmalate/(R)-2-methylmalate dehydratase small subunit: leuD.
4) D-erythro-3-Methylmalate <=> 2-Oxobutanoate. 2-Oxobutanoate + CO2 + NADH + H+ <=> D-erythro-3-Methylmalate + NAD+ (R00994, EC 1.1.1.85). Catalysed by 3-isopropylmalate dehydrogenase: leuB.

Reaction sequence 54 (genes listed for only part of it):
1) L-Methionine <=> S-Adenosyl-L-methionine. Orthophosphate + Diphosphate + S-Adenosyl-L-methionine <=> ATP + L-Methionine + H2O (R00177, EC 2.5.1.6). Catalysed by S-adenosylmethionine synthetase: metK (LMOSLCC2482_1727).
2) S-Adenosyl-L-methionine <=> S-Adenosyl-L-homocysteine. Reaction R10404. No gene is listed for this step.
3) S-Adenosyl-L-homocysteine <=> S-Ribosyl-L-homocysteine. S-Adenosyl-L-homocysteine + H2O <=> S-Ribosyl-L-homocysteine + Adenine (R00194, EC 3.2.2.9). Catalysed by adenosylhomocysteine nucleosidase: LMOSLCC2482_1549.
4) S-Ribosyl-L-homocysteine <=> L-Homocysteine. S-Ribosyl-L-homocysteine <=> (S)-4,5-Dihydroxypentane-2,3-dione + L-Homocysteine (R01291, EC 4.4.1.21). Catalysed by S-ribosylhomocysteine lyase: luxS (LMOSLCC2482_1337).
5) L-Homocysteine <=> L-Cystathionine. Reaction R10305. No gene is listed for this step.
6) L-Cystathionine <=> L-Cysteine. Reaction R01001. No gene is listed for this step.

Reaction sequence 55 (genes listed for only part of it):
1) 3-Phospho-D-glycerate <=> 3-Phosphonooxypyruvate. 3-Phospho-D-glycerate + NAD+ <=> 3-Phosphonooxypyruvate + NADH + H+ (R01513, EC 1.1.1.95). Catalysed by D-3-phosphoglycerate dehydrogenase / 2-oxoglutarate reductase: LMOSLCC2482_2842.
2) 3-Phosphonooxypyruvate <=> O-Phospho-L-serine. O-Phospho-L-serine + 2-Oxoglutarate <=> 3-Phosphonooxypyruvate + L-Glutamate (R04173, EC 2.6.1.52). Catalysed by phosphoserine aminotransferase: serC (LMOSLCC2482_2843).
3) O-Phospho-L-serine <=> L-Serine. Reaction R00582. No gene is listed for this step.

The pathway described above: Metabolic pathways - Listeria monocytogenes serotype 7 SLCC2482
KEGG pathway lmz01100
